Starch and Sucrose Metabolism (SMP0446678)

Organism: Prevotella brevis ATCC 19188
Category: Metabolite Pathway / Metabolic
Propagated by homology from SMP0000958

Summary:
The metabolism of starch and sucrose begins with D-fructose interacting with a D-glucose in a reversible reaction through a maltodextrin glucosidase resulting in a water molecule and a sucrose. D-fructose is phosphorylated through an ATP driven fructokinase resulting in the release of an ADP, a hydrogen ion and a Beta-D-fructofuranose 6-phosphate. This compound can also be introduced into the cytoplasm through either a mannose PTS permease or a hexose-6-phosphate:phosphate antiporter. The Beta-D-fructofuranose 6-phosphate is isomerized through a phosphoglucose isomerase resulting in a Beta-D-glucose 6-phosphate. This compound can also be incorporated by glucose PTS permease or a hexose-6-phosphate:phosphate antiporter. The beta-D-glucose 6 phosphate can also be produced by a D-glucose being phosphorylated by an ATP-driven glucokinase resulting in a ADP, a hydrogen ion and a Beta-D-glucose 6 phosphate. The beta-D-glucose can produce alpha-D-glucose-1-phosphate by two methods: 1.-Beta-D-glucose is isomerized into an alpha-D-Glucose 6-phosphate and then interacts in a reversible reaction through a phosphoglucomutase-1 resulting in a alpha-D-glucose-1-phosphate. 2.-Beta-D-glucose interacts with a putative beta-phosphoglucomutase resulting in a Beta-D-glucose 1-phosphate. Beta-D-glucose 1-phosphate can be incorporated into the cytoplasm through a glucose PTS permease. This compound is then isomerized into a Alpha-D-glucose-1-phosphate The beta-D-glucose can cycle back into a D-fructose by first interacting with D-fructose in a reversible reaction through a Polypeptide: predicted glucosyltransferase resulting in the release of a phosphate and a sucrose. The sucrose then interacts in a reversible reaction with a water molecule through a maltodextrin glucosidase resulting in a D-glucose and a D-fructose. Alpha-D-glucose-1-phosphate can produce glycogen in by two different sets of reactions: 1.-Alpha-D-glucose-1-phosphate interacts with a hydrogen ion and an ATP through a glucose-1-phosphate adenylyltransferase resulting in a pyrophosphate and an ADP-glucose. The ADP-glucose then interacts with an amylose through a glycogen synthase resulting in the release of an ADP and an Amylose. The amylose then interacts with 1,4-α-glucan branching enzyme resulting in glycogen 2.- Alpha-D-glucose-1-phosphate interacts with amylose through a maltodextrin phosphorylase resulting in a phosphate and a glycogen. Alpha-D-glucose-1-phosphate can also interacts with UDP-galactose through a galactose-1-phosphate uridylyltransferase resulting in a galactose 1-phosphate and a Uridine diphosphate glucose. The UDP-glucose then interacts with an alpha-D-glucose 6-phosphate through a trehalose-6-phosphate synthase resulting in a uridine 5'-diphosphate, a hydrogen ion and a Trehalose 6- phosphate. The latter compound can also be incorporated into the cytoplasm through a trehalose PTS permease. Trehalose interacts with a water molecule through a trehalose-6-phosphate phosphatase resulting in the release of a phosphate and an alpha,alpha-trehalose.The alpha,alpha-trehalose can also be obtained from glycogen being metabolized through a glycogen debranching enzyme resulting in a the alpha, alpha-trehalose. This compound ca then be hydrated through a cytoplasmic trehalase resulting in the release of an alpha-D-glucose and a beta-d-glucose. Alpha-D-glucose-1-phosphate can be metabolized to produce dTDP-Beta-L-rhamnose. This happens by Alpha-D-glucose-1-phosphate reacting with a dTTP and a hydrogen ion through a dTDP-glucose pyrophosphorylase resulting in the release of a pyrophosphate and a dTDP-alpha-D-glucose. This coumpound in turn reacts with a dTDP-glucose 4,6-dehydratase resulting in the release of a water molecule and a dTDP-4-dehydro-6-deoxy-alpha-D-glucopyranose. The latter compound reacts with a dTDP-4-dehydrorhamnose 3,5-epimerase resulting in the release of a dTDP-4-dehydro-beta-L-rhamnose. This compound in turn gets metabolized by a NADPH dependent dTDP-4-dehydrorhamnose reductase resulting in a release of a NADP and a dTDP-beta-L-rhamnose Glycogen is then metabolized by reacting with a phosphate through a glycogen phosphorylase resulting in a alpha-D-glucose-1-phosphate and a dextrin. The dextrin is then hydrated through a glycogen phosphorylase-limit dextrin α-1,6-glucohydrolase resulting in the release of a debranched limit dextrin and a maltotetraose. This compound can also be incorporated into the cytoplasm through a maltose ABC transporter. The maltotetraose interacts with a phosphate through a maltodextrin phosphorylase releasing a alpha-D-glucose-1-phosphate and a maltotriose. The maltotriose can also be incorporated through a maltose ABC transporter. The maltotriose can then interact with water through a maltodextrin glucosidase resulting in a D-glucose and a D-maltose. D-maltose can also be incorporated through a maltose ABC transporter The D-maltose can then interact with a maltotriose through a amylomaltase resulting in a maltotetraose and a D-glucose. The D-glucose is then phosphorylated through an ATP driven glucokinase resulting in a hydrogen ion, an ADP and a Beta-D-glucose 6-phosphate